One subsystem of AGORA2 Escherichia coli KTE105, a genome-scale metabolic model of Escherichia coli KTE105, version 2.01: 1151 reactions (part 4 of 5).

688. Ketoprofen (2-(3-Benzoylphenyl)Propionic Acid) diffusion extracellular to periplasm
   Ketoprofen (2-(3-Benzoylphenyl)Propionic Acid) [extracellular space] ⇌ Ketoprofen (2-(3-Benzoylphenyl)Propionic Acid) [periplasm]

689. potassium diffusion extracellular to periplasm
   potassium [extracellular space] ⇌ potassium [periplasm]

690. potassium transport via uniport reversible (facilitated diffusion), periplasmatic
   potassium [periplasm] ⇌ potassium [cytosol]

691. potassium proton antiporter irreversible, periplasmatic
   H+ [periplasm] + potassium [cytosol] → H+ [cytosol] + potassium [periplasm]

692. Lactulose diffusion extracellular to periplasm
   Lactulose [extracellular space] ⇌ Lactulose [periplasm]

693. Lactulose transport via proton symport, periplasmatic
   H+ [periplasm] + Lactulose [periplasm] ⇌ H+ [cytosol] + Lactulose [cytosol]

694. D-lactate diffusion extracellular to periplasm
   D-lactate [extracellular space] ⇌ D-lactate [periplasm]

695. D-Lactate Transport via Proton Symport, periplasmatic
   H+ [periplasm] + D-lactate [periplasm] ⇌ H+ [cytosol] + D-lactate [cytosol]

696. L-lactate diffusion extracellular to periplasm
   L-lactate [extracellular space] ⇌ L-lactate [periplasm]

697. L-Lactate Reversible Transport via Proton Symport, periplasmatic
   H+ [periplasm] + L-lactate [periplasm] ⇌ H+ [cytosol] + L-lactate [cytosol]

698. Lactose diffusion extracellular to periplasm
   Lactose [extracellular space] ⇌ Lactose [periplasm]

699. lactose transport via ABC system (import), periplasmatic
   ATP [cytosol] + H2O [cytosol] + Lactose [periplasm] → ADP [cytosol] + H+ [cytosol] + Lactose [cytosol] + phosphate [cytosol]

700. Lactose transport via proton symport, periplasmatic
   H+ [periplasm] + Lactose [periplasm] ⇌ H+ [cytosol] + Lactose [cytosol]

701. L-cysteate(1-) diffusion extracellular to periplasm
   L-cysteate(1-) [extracellular space] ⇌ L-cysteate(1-) [periplasm]

702. L-cysteate transport via ABC system, periplasmatic
   L-cysteate(1-) [periplasm] + ATP [cytosol] + H2O [cytosol] → L-cysteate(1-) [cytosol] + ADP [cytosol] + H+ [cytosol] + phosphate [cytosol]

703. L-leucine diffusion extracellular to periplasm
   L-leucine [extracellular space] ⇌ L-leucine [periplasm]

704. L-leucine transport via ABC system, periplasmatic
   ATP [cytosol] + H2O [cytosol] + L-leucine [periplasm] → ADP [cytosol] + H+ [cytosol] + L-leucine [cytosol] + phosphate [cytosol]

705. L-leucine reversible transport via proton symport, periplasmatic
   H+ [periplasm] + L-leucine [periplasm] ⇌ H+ [cytosol] + L-leucine [cytosol]

706. beta-glucuronidase reaction product export Losartan-E3174/ losartan-M6, periplasmatic
   Losartan-E3174/ losartan-M6 [cytosol] → Losartan-E3174/ losartan-M6 [periplasm]

707. Losartan-E3174/ losartan-M6 diffusion extracellular to periplasm
   Losartan-E3174/ losartan-M6 [extracellular space] ⇌ Losartan-E3174/ losartan-M6 [periplasm]

708. Losartan-N1-glucuronide diffusion extracellular to periplasm
   Losartan-N1-glucuronide [extracellular space] ⇌ Losartan-N1-glucuronide [periplasm]

709. Glucuronate transport in via proton symport Losartan-N1-glucuronide, periplasmatic
   H+ [periplasm] + Losartan-N1-glucuronide [periplasm] → H+ [cytosol] + Losartan-N1-glucuronide [cytosol]

710. Losartan-M4 (glucuronide derivative) diffusion extracellular to periplasm
   Losartan-M4 (glucuronide derivative) [extracellular space] ⇌ Losartan-M4 (glucuronide derivative) [periplasm]

711. Glucuronate transport in via proton symport Losartan-M4 (glucuronide derivative), periplasmatic
   H+ [periplasm] + Losartan-M4 (glucuronide derivative) [periplasm] → H+ [cytosol] + Losartan-M4 (glucuronide derivative) [cytosol]

712. Losartan-N2-glucuronide / Losartan-M7 diffusion extracellular to periplasm
   Losartan-N2-glucuronide / Losartan-M7 [extracellular space] ⇌ Losartan-N2-glucuronide / Losartan-M7 [periplasm]

713. Glucuronate transport in via proton symport Losartan-N2-glucuronide / Losartan-M7, periplasmatic
   H+ [periplasm] + Losartan-N2-glucuronide / Losartan-M7 [periplasm] → H+ [cytosol] + Losartan-N2-glucuronide / Losartan-M7 [cytosol]

714. beta-glucuronidase reaction product export Losartan, periplasmatic
   Losartan [cytosol] → Losartan [periplasm]

715. Losartan diffusion extracellular to periplasm
   Losartan [extracellular space] ⇌ Losartan [periplasm]

716. Glycodeoxycholic Acid diffusion extracellular to periplasm
   Glycodeoxycholic Acid [extracellular space] ⇌ Glycodeoxycholic Acid [periplasm]

717. Maltohexaose diffusion extracellular to periplasm
   Maltohexaose [extracellular space] ⇌ Maltohexaose [periplasm]

718. maltohexaose transport via ABC system, periplasmatic
   ATP [cytosol] + H2O [cytosol] + Maltohexaose [periplasm] → ADP [cytosol] + H+ [cytosol] + Maltohexaose [cytosol] + phosphate [cytosol]

719. maltotriose diffusion extracellular to periplasm
   maltotriose [extracellular space] ⇌ maltotriose [periplasm]

720. Maltotriose transport via ABC system, periplasmatic, EC 3.6.3
   ATP [cytosol] + H2O [cytosol] + maltotriose [periplasm] → ADP [cytosol] + H+ [cytosol] + maltotriose [cytosol] + phosphate [cytosol]

721. Maltose diffusion extracellular to periplasm
   Maltose [extracellular space] ⇌ Maltose [periplasm]

722. maltose transport via ABC system, periplasmatic, EC 3.6.3.19
   ATP [cytosol] + H2O [cytosol] + Maltose [periplasm] → ADP [cytosol] + H+ [cytosol] + Maltose [cytosol] + phosphate [cytosol]

723. maltose transport via PEP:Pyr PTS, periplasmatic
   Maltose [periplasm] + Phosphoenolpyruvate [cytosol] → Maltose 6-phosphate [cytosol] + Pyruvate [cytosol]

724. (S)-malate(2-) diffusion extracellular to periplasm
   L-malate [extracellular space] ⇌ L-malate [periplasm]

725. Malate transport via proton symport (2 H), periplasmatic
   2 H+ [periplasm] + L-malate [periplasm] → 2 H+ [cytosol] + L-malate [cytosol]

726. L-malate reversible transport via proton symport, periplasmatic
   H+ [periplasm] + L-malate [periplasm] ⇌ H+ [cytosol] + L-malate [cytosol]

727. D-Mannose 6-phosphate diffusion extracellular to periplasm
   D-Mannose 6-phosphate [extracellular space] ⇌ D-Mannose 6-phosphate [periplasm]

728. Mannose-6-phosphate transport via phosphate antiport, periplasmatic
   D-Mannose 6-phosphate [periplasm] + 2 phosphate [cytosol] → D-Mannose 6-phosphate [cytosol] + 2 phosphate [periplasm]

729. mannotriose (beta-1,4) diffusion extracellular to periplasm
   mannotriose (beta-1,4) [extracellular space] ⇌ mannotriose (beta-1,4) [periplasm]

730. mannotriose transport via ABC transporter, periplasmatic
   ATP [cytosol] + H2O [cytosol] + mannotriose (beta-1,4) [periplasm] → ADP [cytosol] + H+ [cytosol] + mannotriose (beta-1,4) [cytosol] + phosphate [cytosol]

731. D-Mannose diffusion extracellular to periplasm
   D-Mannose [extracellular space] ⇌ D-Mannose [periplasm]

732. mannose transport via ABC transporter, periplasmatic
   ATP [cytosol] + H2O [cytosol] + D-Mannose [periplasm] → ADP [cytosol] + H+ [cytosol] + D-Mannose [cytosol] + phosphate [cytosol]

733. D-mannose transport via PEP:Pyr PTS, periplasmatic
   D-Mannose [periplasm] + Phosphoenolpyruvate [cytosol] → D-Mannose 6-phosphate [cytosol] + Pyruvate [cytosol]

734. Midazolam-Glucuronide diffusion extracellular to periplasm
   Midazolam-Glucuronide [extracellular space] ⇌ Midazolam-Glucuronide [periplasm]

735. Glucuronate transport in via proton symport Midazolam-glucuronide, periplasmatic
   H+ [periplasm] + Midazolam-Glucuronide [periplasm] → H+ [cytosol] + Midazolam-Glucuronide [cytosol]

736. Midazolam Glucuronide diffusion extracellular to periplasm
   Midazolam Glucuronide [extracellular space] ⇌ Midazolam Glucuronide [periplasm]

737. Glucuronate transport in via proton symport Midazolam Glucuronide, periplasmatic
   H+ [periplasm] + Midazolam Glucuronide [periplasm] → H+ [cytosol] + Midazolam Glucuronide [cytosol]

738. beta-glucuronidase reaction product export Midazolam, periplasmatic
   Midazolam [cytosol] → Midazolam [periplasm]

739. Midazolam diffusion extracellular to periplasm
   Midazolam [extracellular space] ⇌ Midazolam [periplasm]

740. Melibiose diffusion extracellular to periplasm
   Melibiose [extracellular space] ⇌ Melibiose [periplasm]

741. Melibiose transport in via symport, reversible, periplasmatic
   H+ [periplasm] + Melibiose [periplasm] ⇌ H+ [cytosol] + Melibiose [cytosol]

742. methanol diffusion extracellular to periplasm
   methanol [extracellular space] ⇌ methanol [periplasm]

743. Methanol Diffusion, periplasmatic
   methanol [periplasm] ⇌ methanol [cytosol]

744. L-methionyl-L-alanine diffusion extracellular to periplasm
   L-methionyl-L-alanine [extracellular space] ⇌ L-methionyl-L-alanine [periplasm]

745. L-methionyl-L-alanine transport via ABC system, periplasmatic
   ATP [cytosol] + H2O [cytosol] + L-methionyl-L-alanine [periplasm] → ADP [cytosol] + H+ [cytosol] + L-methionyl-L-alanine [cytosol] + phosphate [cytosol]

746. L-methionine-R-sulfoxide diffusion extracellular to periplasm
   L-methionine-R-sulfoxide [extracellular space] ⇌ L-methionine-R-sulfoxide [periplasm]

747. L-methionine R-oxide transport via ABC system, periplasmatic
   ATP [cytosol] + H2O [cytosol] + L-methionine-R-sulfoxide [periplasm] → ADP [cytosol] + H+ [cytosol] + L-methionine-R-sulfoxide [cytosol] + phosphate [cytosol]

748. L-Methionine Sulfoxide diffusion extracellular to periplasm
   L-Methionine Sulfoxide [extracellular space] ⇌ L-Methionine Sulfoxide [periplasm]

749. L-methionine S-oxide transport via ABC system, periplasmatic
   ATP [cytosol] + H2O [cytosol] + L-Methionine Sulfoxide [periplasm] → ADP [cytosol] + H+ [cytosol] + L-Methionine Sulfoxide [cytosol] + phosphate [cytosol]

750. D-Methionine diffusion extracellular to periplasm
   D-Methionine [extracellular space] ⇌ D-Methionine [periplasm]

751. D-methionine transport via ABC system, periplasmatic
   ATP [cytosol] + H2O [cytosol] + D-Methionine [periplasm] → ADP [cytosol] + H+ [cytosol] + D-Methionine [cytosol] + phosphate [cytosol]

752. L-methionine diffusion extracellular to periplasm
   L-methionine [extracellular space] ⇌ L-methionine [periplasm]

753. L-methionine transport via ABC system, periplasmatic
   ATP [cytosol] + H2O [cytosol] + L-methionine [periplasm] → ADP [cytosol] + H+ [cytosol] + L-methionine [cytosol] + phosphate [cytosol]

754. magnesium diffusion extracellular to periplasm
   magnesium [extracellular space] ⇌ magnesium [periplasm]

755. magnesium transport via ABC system, periplasmatic
   ATP [cytosol] + H2O [cytosol] + magnesium [periplasm] → ADP [cytosol] + H+ [cytosol] + magnesium [cytosol] + phosphate [cytosol]

756. magnesium transport in/out via permease (no H+), periplasmatic
   magnesium [cytosol] ⇌ magnesium [periplasm]

757. Misonidazole Glucuronide diffusion extracellular to periplasm
   Misonidazole Glucuronide [extracellular space] ⇌ Misonidazole Glucuronide [periplasm]

758. Glucuronate transport in via proton symport Misonidazole Glucuronide, periplasmatic
   H+ [periplasm] + Misonidazole Glucuronide [periplasm] → H+ [cytosol] + Misonidazole Glucuronide [cytosol]

759. beta-glucuronidase reaction product export Misonidazole, periplasmatic
   Misonidazole [cytosol] → Misonidazole [periplasm]

760. Misonidazole diffusion extracellular to periplasm
   Misonidazole [extracellular space] ⇌ Misonidazole [periplasm]

761. Menaquinone Secretion/ Uptake (Menaquinone 8), periplasmatic
   Menaquinone 8 [cytosol] ⇌ Menaquinone 8 [periplasm]

762. Menaquinone 8 diffusion extracellular to periplasm
   Menaquinone 8 [extracellular space] ⇌ Menaquinone 8 [periplasm]

763. Mn2+ diffusion extracellular to periplasm
   Mn2+ [extracellular space] ⇌ Mn2+ [periplasm]

764. manganese transport via ABC system, periplasmatic
   ATP [cytosol] + H2O [cytosol] + Mn2+ [periplasm] → ADP [cytosol] + H+ [cytosol] + Mn2+ [cytosol] + phosphate [cytosol]

765. manganese transport in via proton symport, periplasmatic
   H+ [periplasm] + Mn2+ [periplasm] → H+ [cytosol] + Mn2+ [cytosol]

766. D-Mannitol diffusion extracellular to periplasm
   D-Mannitol [extracellular space] ⇌ D-Mannitol [periplasm]

767. mannitol transport via PEP:Pyr PTS, periplasmatic
   D-Mannitol [periplasm] + Phosphoenolpyruvate [cytosol] → D-Mannitol 1-phosphate [cytosol] + Pyruvate [cytosol]

768. 3-(n-Morpholino)Propanesulfonic Acid diffusion extracellular to periplasm
   3-(n-Morpholino)Propanesulfonic Acid [extracellular space] ⇌ 3-(n-Morpholino)Propanesulfonic Acid [periplasm]

769. MOPS transport via ABC system, periplasmatic
   ATP [cytosol] + H2O [cytosol] + 3-(n-Morpholino)Propanesulfonic Acid [periplasm] → ADP [cytosol] + H+ [cytosol] + 3-(n-Morpholino)Propanesulfonic Acid [cytosol] + phosphate [cytosol]

770. Menaquinone 7 secretion, periplasmatic
   Menaquinone 7 [cytosol] → Menaquinone 7 [periplasm]

771. Menaquinone 7 diffusion extracellular to periplasm
   Menaquinone 7 [extracellular space] ⇌ Menaquinone 7 [periplasm]

772. Morphine 3-Glucuronide diffusion extracellular to periplasm
   Morphine 3-Glucuronide [extracellular space] ⇌ Morphine 3-Glucuronide [periplasm]

773. Glucuronate transport in via proton symport Morphine 3-Glucuronide, periplasmatic
   H+ [periplasm] + Morphine 3-Glucuronide [periplasm] → H+ [cytosol] + Morphine 3-Glucuronide [cytosol]

774. Morphine 6-Glucuronide diffusion extracellular to periplasm
   Morphine 6-Glucuronide [extracellular space] ⇌ Morphine 6-Glucuronide [periplasm]

775. Glucuronate transport in via proton symport Morphine 6-Glucuronide, periplasmatic
   H+ [periplasm] + Morphine 6-Glucuronide [periplasm] → H+ [cytosol] + Morphine 6-Glucuronide [cytosol]

776. beta-glucuronidase reaction product export Morphine, periplasmatic
   Morphine [cytosol] → Morphine [periplasm]

777. Morphine diffusion extracellular to periplasm
   Morphine [extracellular space] ⇌ Morphine [periplasm]

778. methanesulfonate diffusion extracellular to periplasm
   methanesulfonate [extracellular space] ⇌ methanesulfonate [periplasm]

779. methanesulfonate transport via ABC system (periplasm), periplasmatic
   ATP [cytosol] + H2O [cytosol] + methanesulfonate [periplasm] → ADP [cytosol] + H+ [cytosol] + methanesulfonate [cytosol] + phosphate [cytosol]

780. Transport of Thf, Extracellular , periplasmatic
   5-Methyltetrahydrofolate [cytosol] → 5-Methyltetrahydrofolate [periplasm]

781. Metronidazole Beta-D-Glucuronide diffusion extracellular to periplasm
   Metronidazole Beta-D-Glucuronide [extracellular space] ⇌ Metronidazole Beta-D-Glucuronide [periplasm]

782. Glucuronate transport in via proton symport Metronidazole Beta-D-Glucuronide, periplasmatic
   H+ [periplasm] + Metronidazole Beta-D-Glucuronide [periplasm] → H+ [cytosol] + Metronidazole Beta-D-Glucuronide [cytosol]

783. beta-glucuronidase reaction product export Metronidazole, periplasmatic
   Metronidazole [cytosol] → Metronidazole [periplasm]

784. Metronidazole diffusion extracellular to periplasm
   Metronidazole [extracellular space] ⇌ Metronidazole [periplasm]

785. Sodium diffusion extracellular to periplasm
   Sodium [extracellular space] ⇌ Sodium [periplasm]

786. Nicotinic acid transport by proton symport reversible, periplasmatic
   H+ [cytosol] + Nicotinate [cytosol] ⇌ H+ [periplasm] + Nicotinate [periplasm]

787. Nicotinate diffusion extracellular to periplasm
   Nicotinate [extracellular space] ⇌ Nicotinate [periplasm]

788. Sodium Proton Antiporter (H:Na Is 1:1), periplasmatic
   H+ [periplasm] + Sodium [cytosol] ⇌ H+ [cytosol] + Sodium [periplasm]

789. Nicotinamide transport by proton symport reversible, periplasmatic
   H+ [cytosol] + Nicotinamide [cytosol] ⇌ H+ [periplasm] + Nicotinamide [periplasm]

790. Nicotinamide diffusion extracellular to periplasm
   Nicotinamide [extracellular space] ⇌ Nicotinamide [periplasm]

791. Nitrosochloramphenicol diffusion extracellular to periplasm
   Nitrosochloramphenicol [extracellular space] ⇌ Nitrosochloramphenicol [periplasm]

792. Transport of Ammonium ion, periplasmatic
   Ammonium [periplasm] ⇌ Ammonium [cytosol]

793. Ammonium diffusion extracellular to periplasm
   Ammonium [extracellular space] ⇌ Ammonium [periplasm]

794. NMN diffusion extracellular to periplasm
   NMN [extracellular space] ⇌ NMN [periplasm]

795. NMN permease, periplasmatic
   NMN [periplasm] → NMN [cytosol]

796. Nitrite diffusion extracellular to periplasm
   Nitrite [extracellular space] ⇌ Nitrite [periplasm]

797. nitrite transport in via proton symport, irreversible, periplasmatic
   H+ [periplasm] + Nitrite [periplasm] → H+ [cytosol] + Nitrite [cytosol]

798. nitrate transport in via nitrite antiport, periplasmatic
   Nitrite [cytosol] + Nitrate [periplasm] → Nitrite [periplasm] + Nitrate [cytosol]

799. Nitrate diffusion extracellular to periplasm
   Nitrate [extracellular space] ⇌ Nitrate [periplasm]

800. nitrate transport via ABC system, periplasmatic, EC 3.6.3.26
   ATP [cytosol] + H2O [cytosol] + Nitrate [periplasm] → ADP [cytosol] + H+ [cytosol] + Nitrate [cytosol] + phosphate [cytosol]

801. nitrate transport in via proton symport, periplasmatic
   H+ [periplasm] + Nitrate [periplasm] → H+ [cytosol] + Nitrate [cytosol]

802. Nisoldipine (M5) Glucuronide diffusion extracellular to periplasm
   Nisoldipine (M5) Glucuronide [extracellular space] ⇌ Nisoldipine (M5) Glucuronide [periplasm]

803. Glucuronate transport in via proton symport Nisoldipine (M5) Glucuronide, periplasmatic
   H+ [periplasm] + Nisoldipine (M5) Glucuronide [periplasm] → H+ [cytosol] + Nisoldipine (M5) Glucuronide [cytosol]

804. beta-glucuronidase reaction product export Nisoldipine (M5), periplasmatic
   Nisoldipine (M5) [cytosol] → Nisoldipine (M5) [periplasm]

805. Nisoldipine (M5) diffusion extracellular to periplasm
   Nisoldipine (M5) [extracellular space] ⇌ Nisoldipine (M5) [periplasm]

806. Norverapamil Glucuronide diffusion extracellular to periplasm
   Norverapamil Glucuronide [extracellular space] ⇌ Norverapamil Glucuronide [periplasm]

807. Glucuronate transport in via proton symport Norverapamil Glucuronide, periplasmatic
   H+ [periplasm] + Norverapamil Glucuronide [periplasm] → H+ [cytosol] + Norverapamil Glucuronide [cytosol]

808. Norverapamil diffusion extracellular to periplasm
   Norverapamil [extracellular space] ⇌ Norverapamil [periplasm]

809. Nitrazepam, Benzalin, Neozepam diffusion extracellular to periplasm
   Nitrazepam, Benzalin, Neozepam [extracellular space] ⇌ Nitrazepam, Benzalin, Neozepam [periplasm]

810. N-Hydroxylated Phenacetin Glucuronide diffusion extracellular to periplasm
   N-Hydroxylated Phenacetin Glucuronide [extracellular space] ⇌ N-Hydroxylated Phenacetin Glucuronide [periplasm]

811. Glucuronate transport in via proton symport N-Hydroxylated Phenacetin Glucuronide, periplasmatic
   N-Hydroxylated Phenacetin Glucuronide [periplasm] + H+ [periplasm] → N-Hydroxylated Phenacetin Glucuronide [cytosol] + H+ [cytosol]

812. beta-glucuronidase reaction product export N-Hydroxylated Phenacetin, periplasmatic
   N-Hydroxylated Phenacetin [cytosol] → N-Hydroxylated Phenacetin [periplasm]

813. N-Hydroxylated Phenacetin diffusion extracellular to periplasm
   N-Hydroxylated Phenacetin [extracellular space] ⇌ N-Hydroxylated Phenacetin [periplasm]

814. O2 transport in via diffusion, periplasmatic
   O2 [periplasm] → O2 [cytosol]

815. O2 diffusion extracellular to periplasm
   O2 [extracellular space] ⇌ O2 [periplasm]

816. octadecanoate (n-C18:0) diffusion extracellular to periplasm
   octadecanoate (n-C18:0) [extracellular space] ⇌ octadecanoate (n-C18:0) [periplasm]

817. Octadecanoate transport via proton symport, periplasmatic
   H+ [periplasm] + octadecanoate (n-C18:0) [periplasm] → H+ [cytosol] + octadecanoate (n-C18:0) [cytosol]

818. O-Desmethylepigalantamine Glucuronide diffusion extracellular to periplasm
   O-Desmethylepigalantamine Glucuronide [extracellular space] ⇌ O-Desmethylepigalantamine Glucuronide [periplasm]

819. Glucuronate transport in via proton symport O-Desmethylepigalantamine Glucuronide, periplasmatic
   H+ [periplasm] + O-Desmethylepigalantamine Glucuronide [periplasm] → H+ [cytosol] + O-Desmethylepigalantamine Glucuronide [cytosol]

820. beta-glucuronidase reaction product export O-Desmethylepigalantamine, periplasmatic
   O-Desmethylepigalantamine [cytosol] → O-Desmethylepigalantamine [periplasm]

821. O-Desmethylepigalantamine diffusion extracellular to periplasm
   O-Desmethylepigalantamine [extracellular space] ⇌ O-Desmethylepigalantamine [periplasm]

822. O-Desmethylgalantamine Glucuronide diffusion extracellular to periplasm
   O-Desmethylgalantamine Glucuronide [extracellular space] ⇌ O-Desmethylgalantamine Glucuronide [periplasm]

823. Glucuronate transport in via proton symport O-Desmethylgalantamine Glucuronide, periplasmatic
   H+ [periplasm] + O-Desmethylgalantamine Glucuronide [periplasm] → H+ [cytosol] + O-Desmethylgalantamine Glucuronide [cytosol]

824. beta-glucuronidase reaction product export O-Desmethylgalantamine, periplasmatic
   O-Desmethylgalantamine [cytosol] → O-Desmethylgalantamine [periplasm]

825. O-Desmethylgalantamine diffusion extracellular to periplasm
   O-Desmethylgalantamine [extracellular space] ⇌ O-Desmethylgalantamine [periplasm]

826. Etravarine Monohydroxylated Glucuronide (M7) diffusion extracellular to periplasm
   Etravarine Monohydroxylated Glucuronide (M7) [extracellular space] ⇌ Etravarine Monohydroxylated Glucuronide (M7) [periplasm]

827. Glucuronate transport in via proton symport Etravarine Monohydroxylated Glucuronide (M7), periplasmatic
   H+ [periplasm] + Etravarine Monohydroxylated Glucuronide (M7) [periplasm] → H+ [cytosol] + Etravarine Monohydroxylated Glucuronide (M7) [cytosol]

828. beta-glucuronidase reaction product export Etravarine Monohydroxylated (M1  M2  M3), periplasmatic
   Etravarine Monohydroxylated (M1, M2, M3) [cytosol] → Etravarine Monohydroxylated (M1, M2, M3) [periplasm]

829. Etravarine Monohydroxylated (M1, M2, M3) diffusion extracellular to periplasm
   Etravarine Monohydroxylated (M1, M2, M3) [extracellular space] ⇌ Etravarine Monohydroxylated (M1, M2, M3) [periplasm]

830. Phenobarbital O-Glucuronide diffusion extracellular to periplasm
   Phenobarbital O-Glucuronide [extracellular space] ⇌ Phenobarbital O-Glucuronide [periplasm]

831. Glucuronate transport in via proton symport Phenobarbital O-Glucuronide, periplasmatic
   H+ [periplasm] + Phenobarbital O-Glucuronide [periplasm] → H+ [cytosol] + Phenobarbital O-Glucuronide [cytosol]

832. beta-glucuronidase reaction product export P-Hydroxyphenobarbital, periplasmatic
   P-Hydroxyphenobarbital [cytosol] → P-Hydroxyphenobarbital [periplasm]

833. P-Hydroxyphenobarbital diffusion extracellular to periplasm
   P-Hydroxyphenobarbital [extracellular space] ⇌ P-Hydroxyphenobarbital [periplasm]

834. Oxalate secretion by diffusion, periplasmatic
   oxalate(2-) [cytosol] → oxalate(2-) [periplasm]

835. oxalate(2-) diffusion extracellular to periplasm
   oxalate(2-) [extracellular space] ⇌ oxalate(2-) [periplasm]

836. phenylacetate diffusion extracellular to periplasm
   phenylacetate [extracellular space] ⇌ phenylacetate [periplasm]

837. phenylacetate transport in via proton symporter, periplasmatic
   H+ [periplasm] + phenylacetate [periplasm] ⇌ H+ [cytosol] + phenylacetate [cytosol]

838. Lead diffusion extracellular to periplasm
   Lead [extracellular space] ⇌ Lead [periplasm]

839. Lead (Pb+2) ABC transporter, periplasmatic
   ATP [cytosol] + H2O [cytosol] + Lead [cytosol] → ADP [cytosol] + H+ [cytosol] + Lead [periplasm] + phosphate [cytosol]

840. p-Cresol diffusion extracellular to periplasm
   p-Cresol [extracellular space] ⇌ p-Cresol [periplasm]

841. p-cresol transport via proton symport, periplasmatic
   H+ [periplasm] + p-Cresol [periplasm] ⇌ H+ [cytosol] + p-Cresol [cytosol]

842. Protoheme diffusion extracellular to periplasm
   Protoheme [extracellular space] ⇌ Protoheme [periplasm]

843. Heme transport via ABC system, periplasmatic
   ATP [cytosol] + H2O [cytosol] + Protoheme [periplasm] → ADP [cytosol] + H+ [cytosol] + Protoheme [cytosol] + phosphate [cytosol]

844. L-phenylalanine diffusion extracellular to periplasm
   L-phenylalanine [extracellular space] ⇌ L-phenylalanine [periplasm]

845. L-phenylalanine transport via proton symport, periplasmatic
   H+ [periplasm] + L-phenylalanine [periplasm] → H+ [cytosol] + L-phenylalanine [cytosol]

846. Transport of L-Phenylalanine  via Diffusion, periplasmatic
   L-phenylalanine [periplasm] ⇌ L-phenylalanine [cytosol]

847. 3-(3-Hydroxyphenyl)Propionate Glucuronide diffusion extracellular to periplasm
   3-(3-Hydroxyphenyl)Propionate Glucuronide [extracellular space] ⇌ 3-(3-Hydroxyphenyl)Propionate Glucuronide [periplasm]

848. Glucuronate transport in via proton symport 3-(3-Hydroxyphenyl)Propionate Glucuronide, periplasmatic
   H+ [periplasm] + 3-(3-Hydroxyphenyl)Propionate Glucuronide [periplasm] → H+ [cytosol] + 3-(3-Hydroxyphenyl)Propionate Glucuronide [cytosol]

849. beta-glucuronidase reaction product export 3-(3-hydroxyphenyl)propionate, periplasmatic
   p-hydroxyphenylpropionic acid [cytosol] → p-hydroxyphenylpropionic acid [periplasm]

850. p-hydroxyphenylpropionic acid diffusion extracellular to periplasm
   p-hydroxyphenylpropionic acid [extracellular space] ⇌ p-hydroxyphenylpropionic acid [periplasm]

851. Phenacetin Glucuronide diffusion extracellular to periplasm
   Phenacetin Glucuronide [extracellular space] ⇌ Phenacetin Glucuronide [periplasm]

852. Glucuronate transport in via proton symport Phenacetin Glucuronide, periplasmatic
   H+ [periplasm] + Phenacetin Glucuronide [periplasm] → H+ [cytosol] + Phenacetin Glucuronide [cytosol]

853. Pimelate diffusion extracellular to periplasm
   Pimelate [extracellular space] ⇌ Pimelate [periplasm]

854. pimelate transport via diffusion, reversible, periplasmatic
   Pimelate [periplasm] ⇌ Pimelate [cytosol]

855. phosphate transport via ABC system, periplasmatic
   ATP [cytosol] + H2O [cytosol] + phosphate [periplasm] → ADP [cytosol] + H+ [cytosol] + 2 phosphate [cytosol]

856. PIt6b irreversible, periplasmatic
   H+ [periplasm] + phosphate [periplasm] → H+ [cytosol] + phosphate [cytosol]

857. PIt7ir, periplasmatic
   3 Sodium [periplasm] + phosphate [periplasm] → 3 Sodium [cytosol] + phosphate [cytosol]

858. hydrogenphosphate diffusion extracellular to periplasm
   phosphate [extracellular space] ⇌ phosphate [periplasm]

859. (R)-Pantothenate diffusion extracellular to periplasm
   (R)-Pantothenate [extracellular space] ⇌ (R)-Pantothenate [periplasm]

860. Pantothenate sodium symporter, periplasmatic
   Sodium [periplasm] + (R)-Pantothenate [periplasm] → Sodium [cytosol] + (R)-Pantothenate [cytosol]

861. Propionate transport via proton symport reversible, periplasmatic
   H+ [cytosol] + Propionate [cytosol] ⇌ H+ [periplasm] + Propionate [periplasm]

862. propionate diffusion extracellular to periplasm
   Propionate [extracellular space] ⇌ Propionate [periplasm]

863. Diphosphate exporter, periplasmatic
   Diphosphate [cytosol] → Diphosphate [periplasm]

864. Diphosphate diffusion extracellular to periplasm
   Diphosphate [extracellular space] ⇌ Diphosphate [periplasm]

865. Phenylpropanoate diffusion extracellular to periplasm
   Phenylpropanoate [extracellular space] ⇌ Phenylpropanoate [periplasm]

866. 3-phenylpropionate transport via proton symport, reversible, periplasmatic
   H+ [periplasm] + Phenylpropanoate [periplasm] ⇌ H+ [cytosol] + Phenylpropanoate [cytosol]

867. Probenecid Acyl Beta-D-Glucuronide diffusion extracellular to periplasm
   Probenecid Acyl Beta-D-Glucuronide [extracellular space] ⇌ Probenecid Acyl Beta-D-Glucuronide [periplasm]

868. Glucuronate transport in via proton symport Probenecid Acyl Beta-D-Glucuronide, periplasmatic
   H+ [periplasm] + Probenecid Acyl Beta-D-Glucuronide [periplasm] → H+ [cytosol] + Probenecid Acyl Beta-D-Glucuronide [cytosol]

869. beta-glucuronidase reaction product export Probenecid, periplasmatic
   Probenecid [cytosol] → Probenecid [periplasm]

870. Probenecid diffusion extracellular to periplasm
   Probenecid [extracellular space] ⇌ Probenecid [periplasm]

871. Prontosil Glucuronide diffusion extracellular to periplasm
   Prontosil Glucuronide [extracellular space] ⇌ Prontosil Glucuronide [periplasm]

872. Glucuronate transport in via proton symport Prontosil Glucuronide, periplasmatic
   H+ [periplasm] + Prontosil Glucuronide [periplasm] → H+ [cytosol] + Prontosil Glucuronide [cytosol]

873. beta-glucuronidase reaction product export Prontosil, periplasmatic
   Prontosil [cytosol] → Prontosil [periplasm]

874. Prontosil diffusion extracellular to periplasm
   Prontosil [extracellular space] ⇌ Prontosil [periplasm]

875. Propranolol Glucuronide diffusion extracellular to periplasm
   Propranolol Glucuronide [extracellular space] ⇌ Propranolol Glucuronide [periplasm]

876. Glucuronate transport in via proton symport Propranolol Glucuronide, periplasmatic
   H+ [periplasm] + Propranolol Glucuronide [periplasm] → H+ [cytosol] + Propranolol Glucuronide [cytosol]

877. beta-glucuronidase reaction product export Propranolol, periplasmatic
   Propranolol [cytosol] → Propranolol [periplasm]

878. Propranolol diffusion extracellular to periplasm
   Propranolol [extracellular space] ⇌ Propranolol [periplasm]

879. L-proline diffusion extracellular to periplasm
   L-proline [extracellular space] ⇌ L-proline [periplasm]

880. Transport of Proline via Pat4, periplasmatic
   L-proline [periplasm] ⇌ L-proline [cytosol]

881. L-proline transport via ABC system, periplasmatic
   ATP [cytosol] + H2O [cytosol] + L-proline [periplasm] → ADP [cytosol] + H+ [cytosol] + phosphate [cytosol] + L-proline [cytosol]

882. L proline transport in via proton symport, periplasmatic
   H+ [periplasm] + L-proline [periplasm] → H+ [cytosol] + L-proline [cytosol]

883. Na+/Proline-L Symporter, periplasmatic
   Sodium [periplasm] + L-proline [periplasm] → Sodium [cytosol] + L-proline [cytosol]

884. Paroxetine Mii Glucuronide diffusion extracellular to periplasm
   Paroxetine Mii Glucuronide [extracellular space] ⇌ Paroxetine Mii Glucuronide [periplasm]

885. Glucuronate transport in via proton symport Paroxetine Mii Glucuronide, periplasmatic
   H+ [periplasm] + Paroxetine Mii Glucuronide [periplasm] → H+ [cytosol] + Paroxetine Mii Glucuronide [cytosol]

886. beta-glucuronidase reaction product export Paroxetine Mii, periplasmatic
   Paroxetine Mii [cytosol] → Paroxetine Mii [periplasm]

887. Paroxetine Mii diffusion extracellular to periplasm
   Paroxetine Mii [extracellular space] ⇌ Paroxetine Mii [periplasm]

888. Paroxetine Mi Glucuronide diffusion extracellular to periplasm
   Paroxetine Mi Glucuronide [extracellular space] ⇌ Paroxetine Mi Glucuronide [periplasm]

889. Glucuronate transport in via proton symport Paroxetine Mi Glucuronide, periplasmatic
   H+ [periplasm] + Paroxetine Mi Glucuronide [periplasm] → H+ [cytosol] + Paroxetine Mi Glucuronide [cytosol]

890. beta-glucuronidase reaction product export Paroxetine Mi, periplasmatic
   Paroxetine Mi [cytosol] → Paroxetine Mi [periplasm]

891. Paroxetine Mi diffusion extracellular to periplasm
   Paroxetine Mi [extracellular space] ⇌ Paroxetine Mi [periplasm]

892. Putrescine diffusion extracellular to periplasm
   Putrescine [extracellular space] ⇌ Putrescine [periplasm]

893. Putrescine-ABC transport, periplasmatic, EC 3.6.3.31
   ATP [cytosol] + H2O [cytosol] + Putrescine [periplasm] → ADP [cytosol] + H+ [cytosol] + phosphate [cytosol] + Putrescine [cytosol]

894. putrescine excretion (cytosol to extracellular), periplasmatic
   Putrescine [cytosol] → Putrescine [periplasm]

895. pitavastatin-glucuronide diffusion extracellular to periplasm
   pitavastatin-glucuronide [extracellular space] ⇌ pitavastatin-glucuronide [periplasm]

896. Glucuronate transport in via proton symport pitavastatin-glucuronide, periplasmatic
   H+ [periplasm] + pitavastatin-glucuronide [periplasm] → H+ [cytosol] + pitavastatin-glucuronide [cytosol]

897. beta-glucuronidase reaction product export pitavastatin, periplasmatic
   pitavastatin [cytosol] → pitavastatin [periplasm]

898. pitavastatin diffusion extracellular to periplasm
   pitavastatin [extracellular space] ⇌ pitavastatin [periplasm]

899. pravastatin glucuronide diffusion extracellular to periplasm
   pravastatin glucuronide [extracellular space] ⇌ pravastatin glucuronide [periplasm]

900. Glucuronate transport in via proton symport pravastatin glucuronide, periplasmatic
   H+ [periplasm] + pravastatin glucuronide [periplasm] → H+ [cytosol] + pravastatin glucuronide [cytosol]

901. beta-glucuronidase reaction product export pravastatin, periplasmatic
   pravastatin [cytosol] → pravastatin [periplasm]

902. pravastatin diffusion extracellular to periplasm
   pravastatin [extracellular space] ⇌ pravastatin [periplasm]

903. Pyridoxamine diffusion extracellular to periplasm
   Pyridoxamine [extracellular space] ⇌ Pyridoxamine [periplasm]

904. Pyridoxamine transport via ECF transporter, periplasmatic
   ATP [cytosol] + H2O [cytosol] + Pyridoxamine [periplasm] → ADP [cytosol] + H+ [cytosol] + phosphate [cytosol] + Pyridoxamine [cytosol]

905. Pyridoxine diffusion extracellular to periplasm
   Pyridoxine [extracellular space] ⇌ Pyridoxine [periplasm]

906. Pyridoxine transport via ECF transporter, periplasmatic
   ATP [cytosol] + H2O [cytosol] + Pyridoxine [periplasm] → ADP [cytosol] + H+ [cytosol] + phosphate [cytosol] + Pyridoxine [cytosol]

907. Pyridoxal diffusion extracellular to periplasm
   Pyridoxal [extracellular space] ⇌ Pyridoxal [periplasm]

908. Pyridoxal transport via ECF transporter, periplasmatic
   ATP [cytosol] + H2O [cytosol] + Pyridoxal [periplasm] → ADP [cytosol] + H+ [cytosol] + phosphate [cytosol] + Pyridoxal [cytosol]

909. Lactam N-Glucuronide Of R406 diffusion extracellular to periplasm
   Lactam N-Glucuronide Of R406 [extracellular space] ⇌ Lactam N-Glucuronide Of R406 [periplasm]

910. Glucuronate transport in via proton symport Lactam N-Glucuronide Of R406, periplasmatic
   H+ [periplasm] + Lactam N-Glucuronide Of R406 [periplasm] → H+ [cytosol] + Lactam N-Glucuronide Of R406 [cytosol]

911. beta-glucuronidase reaction product export R406, periplasmatic
   R406 [cytosol] → R406 [periplasm]

912. R406 diffusion extracellular to periplasm
   R406 [extracellular space] ⇌ R406 [periplasm]

913. Glucuronide R529 diffusion extracellular to periplasm
   Glucuronide R529 [extracellular space] ⇌ Glucuronide R529 [periplasm]

914. Glucuronate transport in via proton symport Glucuronide R529, periplasmatic
   H+ [periplasm] + Glucuronide R529 [periplasm] → H+ [cytosol] + Glucuronide R529 [cytosol]

915. beta-glucuronidase reaction product export R529, periplasmatic
   R529 [cytosol] → R529 [periplasm]

916. R529 diffusion extracellular to periplasm
   R529 [extracellular space] ⇌ R529 [periplasm]

917. R788 (Fostamatinib) diffusion extracellular to periplasm
   R788 (Fostamatinib) [extracellular space] ⇌ R788 (Fostamatinib) [periplasm]

918. regorafenib-N-?î?Ö-glucuronide diffusion extracellular to periplasm
   regorafenib-N-ß-glucuronide [extracellular space] ⇌ regorafenib-N-ß-glucuronide [periplasm]

919. Glucuronate transport in via proton symport regorafenib-glucuronide, periplasmatic
   H+ [periplasm] + regorafenib-N-ß-glucuronide [periplasm] → H+ [cytosol] + regorafenib-N-ß-glucuronide [cytosol]

920. beta-glucuronidase reaction product export regorafenib, periplasmatic
   Regorafenib [cytosol] → Regorafenib [periplasm]

921. Regorafenib diffusion extracellular to periplasm
   Regorafenib [extracellular space] ⇌ Regorafenib [periplasm]

922. Repaglinide Acyl-Beta-D-Glucuronide diffusion extracellular to periplasm
   Repaglinide Acyl-Beta-D-Glucuronide [extracellular space] ⇌ Repaglinide Acyl-Beta-D-Glucuronide [periplasm]

923. Glucuronate transport in via proton symport Repaglinide Acyl-Beta-D-Glucuronide, periplasmatic
   H+ [periplasm] + Repaglinide Acyl-Beta-D-Glucuronide [periplasm] → H+ [cytosol] + Repaglinide Acyl-Beta-D-Glucuronide [cytosol]

924. beta-glucuronidase reaction product export Repaglinide, periplasmatic
   Repaglinide [cytosol] → Repaglinide [periplasm]

925. Repaglinide diffusion extracellular to periplasm
   Repaglinide [extracellular space] ⇌ Repaglinide [periplasm]

926. Riboflavin diffusion extracellular to periplasm
   Riboflavin [extracellular space] ⇌ Riboflavin [periplasm]

927. riboflavin transport in via proton symport reversible, periplasmatic
   H+ [periplasm] + Riboflavin [periplasm] ⇌ H+ [cytosol] + Riboflavin [cytosol]

928. D-ribose diffusion extracellular to periplasm
   D-ribose [extracellular space] ⇌ D-ribose [periplasm]

929. D-ribose transport via ABC system, periplasmatic, EC 3.6.3.17
   ATP [cytosol] + H2O [cytosol] + D-ribose [periplasm] → ADP [cytosol] + H+ [cytosol] + phosphate [cytosol] + D-ribose [cytosol]

930. D-ribose transport out via ABC system, periplasmatic
   ATP [cytosol] + H2O [cytosol] + D-ribose [cytosol] → ADP [cytosol] + H+ [cytosol] + phosphate [cytosol] + D-ribose [periplasm]

931. L-Rhamnose diffusion extracellular to periplasm
   L-Rhamnose [extracellular space] ⇌ L-Rhamnose [periplasm]

932. L-rhamnose transport via proton symport, periplasmatic
   H+ [periplasm] + L-Rhamnose [periplasm] ⇌ H+ [cytosol] + L-Rhamnose [cytosol]

Subsystem: Transport, periplasmatic